Generic genome-scale metabolic model of Homo sapiens (QuantitativeBiology/ai-hackathon-humangem): Metabolism of other amino acids
Organism: Homo sapiens
23 reactions and 27 genes.

reaction | equation | compartment | EC | gene rule | PMID
Methionine Synthase | 5-methyl-THF + selenohomocysteine -> H+ + selenomethionine + THF | nucleus | 2.1.1.13 | - | -
Methionine Synthase | 5-methyl-THF + selenohomocysteine -> H+ + selenomethionine + THF | endoplasmic reticulum | 2.1.1.13 | - | -
Flavin-Containing Monooxygenase | H+ + NADPH + O2 + selenomethionine -> H2O + NADP+ + selenomethionine-se-oxide | endoplasmic reticulum | 1.14.13.8 | FMO3 or FMO1 or FMO4 or FMO2 or FMO5 | -
ATP:selenate adenylyltransferase | ATP + H+ + selenate -> adenylylselenate + PPi | cytosol | 2.7.7.4 | - | -
ATP:adenylylsulfate 3'-phosphotransferase | adenylylselenate + ATP -> 3-phosphoadenylylselenate + ADP + H+ | cytosol | 2.7.1.25 | PAPSS1 or PAPSS2 | -
3-phosphoadenylylselenate reduction | 3-phosphoadenylylselenate + NADPH -> H+ + NADP+ + PAP + selenite | cytosol | - | - | -
hydrogen selenide:NADP+ oxidoreductase | 4 H+ + 3 NADPH + selenite <-> 3 H2O + 3 NADP+ + selenide | cytosol | 1.8.1.9 | TXNRD2 or TXNRD3 or TXNRD1 | -
ATP:selenide, water phosphotransferase | ATP + H2O + selenide -> AMP + Pi + selenophosphate | cytosol | 2.7.9.3 | SEPHS1 or SEPHS2 | -
L-selenocysteine selenide-lyase (L-alanine-forming) | alanine + H+ + pyridoxal-phosphate + selenide <-> pyridoxine-phosphate + selenocysteine | cytosol | 4.4.1.16 | SCLY | -
Selenocystathionine Lysteine-lyase (deaminating) | H2O + selenocystathionine <-> 2-oxobutyrate + H+ + NH3 + selenocysteine | cytosol | 4.4.1.1 | CTH | -
Selenomethionine methanethiol-lyase (deaminating) | H2O + selenomethionine <-> 2-oxobutyrate + H+ + methaneselenol + NH3 | cytosol | 4.4.1.1 | CTH | -
S-Adenosyl-L-methionine:thiol S-methyltransferase | H+ + SAH + se-methyl-L-selenocysteine <-> SAM + selenocysteine | cytosol | 2.1.1.9 | - | -
L-Serine hydro-lyase (adding homocysteine) | H2O + selenocystathionine -> selenohomocysteine + serine | cytosol | 4.2.1.22 | CBS | -
Se-Adenosylselenohomocysteine hydrolase | H2O + se-adenosyl-L-selenohomocysteine <-> adenosine + selenohomocysteine | cytosol | 3.13.2.1 | AHCY or AHCYL2 | -
flavin-containing monooxygenase (selenomethionine) | H+ + NADPH + O2 + selenomethionine -> H2O + NADP+ + selenomethionine-se-oxide | cytosol | 1.14.13.8 | FMO3 or FMO1 or FMO4 or FMO2 or FMO5 | 17173378, 15037206
ATP:L-selenomethione S-adenosyltransferase | ATP + H2O + selenomethionine <-> Pi + PPi + se-adenosylselenomethionine | cytosol | 2.5.1.6 | MAT1A or MAT2A | -
Se-methyl-L-selenocysteine methaneselenol-lyase (deaminating | H2O + se-methyl-L-selenocysteine -> H+ + methaneselenol + NH3 + pyruvate | cytosol | 4.4.1.16 | SCLY | -
Selenomethionine:tRNAMet ligase (AMP-forming) | ATP + selenomethionine + tRNA(met) -> AMP + PPi + selenomethionyl-tRNA(met) | cytosol | 6.1.1.10 | MARS1 or MARS2 | -
D-alanine:oxygen oxidoreductase (deaminating) | D-alanine + FAD + H2O -> FADH2 + H+ + NH3 + pyruvate | peroxisome | 1.4.3.3 | DAO | -
DNA (cytosine-5-)-methyltransferase (DNA) | DNA + se-adenosylselenomethionine -> DNA-5-methylcytosine + H+ + se-adenosyl-L-selenohomocysteine | nucleus | 2.1.1.37 | (DNMT3B and DNMT1) or TRDMT1 or DNMT3A or DNMT3L | -
D-Arginine:oxygen oxidoreductase (deaminating) | D-arginine + FAD + H2O -> 5-guanidino-2-oxopentanoate + FADH2 + H+ + NH3 | peroxisome | 1.4.3.3 | DAO | -
D-Ornithine:oxygen oxidoreductase (deaminating) | D-ornithine + FAD + H2O -> 5-amino-2-oxopentanoic acid + FADH2 + H+ + NH3 | peroxisome | 1.4.3.3 | DAO | -
flavin containing dimethylaniline monoxygenase (hypotaurine) | H+ + hypotaurine + NADH + O2 -> H2O + NAD+ + taurine | cytosol | 1.14.13.8 | FMO1 | 32156684

Genes: FMO3, FMO1, FMO4, FMO2, FMO5, PAPSS1, PAPSS2, TXNRD2, TXNRD3, TXNRD1, SEPHS1, SEPHS2, SCLY, CTH, CBS, AHCY, AHCYL2, MAT1A, MAT2A, MARS1, MARS2, DAO, DNMT3B, DNMT1, TRDMT1, DNMT3A, DNMT3L